filtered-Reactions.tbl (DriesClose/Validation-PaRMMoSaHN): L-asparagine biosynthesis III (tRNA-dependent)
Organism: an organism or community that the file does not name
5 reactions and 7 genes.

1. L-Glutamine amidohydrolase (rxn00189_c0), EC 3.5.1.38, 3.5.1.2
   H2O + L-Glutamine => L-Glutamate + NH3  (cytosol)
   Genes: MAHDIM_06835 and MAHDIM_08320

2. D-Glutamine amidohydrolase (rxn01153_c0), EC 3.5.1.38, 3.5.1.2
   H2O + D-Glutamine => NH3 + D-Glutamate  (cytosol)
   Genes: MAHDIM_06835 and MAHDIM_08320

3. L-Aspartate:tRNA(Asp) ligase (AMP-forming) (rxn06936_c0), EC 6.1.1.23
   ATP + L-Aspartate + tRNA(Asp) <=> PPi + H+ + AMP + L-Aspartyl-tRNA(Asp)  (cytosol)
   Genes: MAHDIM_10400 or MAHDIM_11330

4. L-Aspartate:tRNAAsn ligase (AMP-forming) (rxn06433_c0), EC 6.1.1.23
   ATP + L-Aspartate + tRNA(Asn) => PPi + H+ + AMP + Asp-tRNA(Asn)  (cytosol)
   Genes: MAHDIM_10400 or MAHDIM_11330

5. asparaginyl-tRNA synthase (glutamine-hydrolysing) (rxn90115_c0), EC 6.3.5.6
   2 H2O + ATP + L-Glutamine + Asp-tRNA(Asn) => Phosphate + 2 H+ + ADP + L-Glutamate + L-Asparagine + tRNA(Asn)  (cytosol)
   Genes: (MAHDIM_01415 or MAHDIM_01435) and MAHDIM_01425